A KEGG organism pathway
Organism: Sinorhizobium meliloti RMO17 (Prokaryotes > Bacteria > Alphaproteobacteria > Sinorhizobium)
Genes are placed on KEGG's reference pathway by orthology. The organism may not use every step.

Reaction sequence 1:
1. Tetrahydrofolate <=> 5,10-Methylenetetrahydrofolate. 5,10-Methylenetetrahydrofolate + Glycine + H2O <=> Tetrahydrofolate + L-Serine (R00945, EC 2.1.2.1). Catalysed by glycine hydroxymethyltransferase: glyA (DU99_06255).
2. 5,10-Methylenetetrahydrofolate <=> 5,10-Methenyltetrahydrofolate. 5,10-Methylenetetrahydrofolate + NADP+ <=> 5,10-Methenyltetrahydrofolate + NADPH (R01220, EC 1.5.1.5). Catalysed by methylenetetrahydrofolate dehydrogenase (NADP+) / methenyltetrahydrofolate cyclohydrolase: DU99_00445, DU99_03540.
3. 5,10-Methenyltetrahydrofolate <=> 10-Formyltetrahydrofolate. 5,10-Methenyltetrahydrofolate + H2O <=> 10-Formyltetrahydrofolate + H+ (R01655, EC 3.5.4.9). Catalysed by methylenetetrahydrofolate dehydrogenase (NADP+) / methenyltetrahydrofolate cyclohydrolase: DU99_00445, DU99_03540.
4. 10-Formyltetrahydrofolate <=> Tetrahydrofolate. Tetrahydrofolate + Formate + ATP <=> ADP + Orthophosphate + 10-Formyltetrahydrofolate (R00943, EC 6.3.4.3). Catalysed by formate--tetrahydrofolate ligase: DU99_13330.

Reaction sequence 2:
1. Choline => Betaine aldehyde. Choline + Acceptor <=> Betaine aldehyde + Reduced acceptor (R01025, EC 1.1.99.1). Catalysed by choline dehydrogenase: DU99_04895.
2. Betaine aldehyde => Betaine. Betaine aldehyde + NAD+ + H2O <=> Betaine + NADH + 2 H+ (R02565, EC 1.2.1.8). Catalysed by betaine-aldehyde dehydrogenase: DU99_04900, DU99_19990, DU99_21275. Alternatively: Betaine aldehyde + NADP+ + H2O <=> Betaine + NADPH + 2 H+ (R02566, EC 1.2.1.8). Catalysed by betaine-aldehyde dehydrogenase: DU99_04900, DU99_19990, DU99_21275.

Reaction sequence 3 (genes listed for only part of it):
1. L-Methionine => S-Adenosyl-L-methionine. Orthophosphate + Diphosphate + S-Adenosyl-L-methionine <=> ATP + L-Methionine + H2O (R00177, EC 2.5.1.6). Catalysed by S-adenosylmethionine synthetase: DU99_02190.
2. S-Adenosyl-L-methionine => S-Adenosyl-L-homocysteine. S-Adenosyl-L-methionine + DNA cytosine <=> S-Adenosyl-L-homocysteine + 5-Methylcytosine in DNA (R04858, EC 2.1.1.37). Catalysed by DNA (cytosine-5)-methyltransferase 1: DU99_11370.
3. S-Adenosyl-L-homocysteine => L-Homocysteine. S-Adenosyl-L-homocysteine + H2O <=> Adenosine + L-Homocysteine (R00192, EC 3.13.2.1). Catalysed by adenosylhomocysteinase: DU99_00190.
4. L-Serine + L-Homocysteine => L-Cystathionine. Reaction R01290. No gene is listed for this step.

Further reactions:
N,N-Dimethylglycine => Sarcosine. N,N-Dimethylglycine + Tetrahydrofolate + Electron-transferring flavoprotein <=> Sarcosine + 5,10-Methylenetetrahydrofolate + Reduced electron-transferring flavoprotein (R01565, EC 1.5.8.4). Catalysed by dimethylglycine dehydrogenase: DU99_12730, DU99_21970.
5-Methyltetrahydrofolate <=> Tetrahydrofolate. 5-Methyltetrahydrofolate + L-Homocysteine <=> Tetrahydrofolate + L-Methionine (R00946, EC 2.1.1.13). Catalysed by 5-methyltetrahydrofolate--homocysteine methyltransferase: DU99_10705, DU99_10785, DU99_16435.
Tetrahydrofolate <=> 5,10-Methylenetetrahydrofolate. [Protein]-S8-aminomethyldihydrolipoyllysine + Tetrahydrofolate <=> Dihydrolipoylprotein + 5,10-Methylenetetrahydrofolate + Ammonia (R04125, EC 2.1.2.10). Catalysed by glycine cleavage system T protein (aminomethyltransferase): gcvT (DU99_08115).
5,10-Methylenetetrahydrofolate <=> Dihydrofolate. dUMP + 5,10-Methylenetetrahydrofolate <=> Dihydrofolate + dTMP (R02101, EC 2.1.1.45). Catalysed by thymidylate synthase: DU99_11950.
Dihydrofolate <=> Tetrahydrofolate. Tetrahydrofolate + NAD+ <=> Dihydrofolate + NADH + H+ (R00936, EC 1.5.1.3). Catalysed by dihydrofolate reductase: DU99_11940.
Dihydrofolate <=> Tetrahydrofolate. Tetrahydrofolate + NADP+ <=> Dihydrofolate + NADPH + H+ (R00939, EC 1.5.1.3). Catalysed by dihydrofolate reductase: DU99_11940.
5,10-Methylenetetrahydrofolate => 5-Methyltetrahydrofolate. 5-Methyltetrahydrofolate + NAD+ <=> 5,10-Methylenetetrahydrofolate + NADH + H+ (R07168, EC 1.5.1.54). Catalysed by methylenetetrahydrofolate reductase (NADH): DU99_10780, DU99_12345.
5,10-Methenyltetrahydrofolate => Folinic acid. Folinic acid <=> 5,10-Methenyltetrahydrofolate + H2O (R02300, EC 2.1.2.10). Catalysed by glycine cleavage system T protein (aminomethyltransferase): gcvT.
Folinic acid => 5,10-Methenyltetrahydrofolate. ATP + Folinic acid + H+ <=> ADP + Orthophosphate + 5,10-Methenyltetrahydrofolate (R02301, EC 6.3.3.2). Catalysed by 5-formyltetrahydrofolate cyclo-ligase: DU99_00415, DU99_15270.
5,10-Methenyltetrahydrofolate => Tetrahydrofolate. 5'-Phosphoribosylglycinamide + 5,10-Methenyltetrahydrofolate + H2O <=> 5'-Phosphoribosyl-N-formylglycinamide + Tetrahydrofolate (R04326, EC 2.1.2.2). Catalysed by phosphoribosylglycinamide formyltransferase 1: DU99_06130.
10-Formyltetrahydrofolate => Tetrahydrofolate. 10-Formyltetrahydrofolate + H2O <=> Formate + Tetrahydrofolate (R00944, EC 3.5.1.10). Catalysed by formyltetrahydrofolate deformylase: purU (DU99_00530), purU (DU99_16180).
10-Formyltetrahydrofolate <=> Tetrahydrofolate. 10-Formyltetrahydrofolate + 5'-Phosphoribosylglycinamide <=> Tetrahydrofolate + 5'-Phosphoribosyl-N-formylglycinamide (R04325, EC 2.1.2.2). Catalysed by phosphoribosylglycinamide formyltransferase 1: DU99_06130.
10-Formyltetrahydrofolate <=> Tetrahydrofolate. 10-Formyltetrahydrofolate + 1-(5'-Phosphoribosyl)-5-amino-4-imidazolecarboxamide <=> Tetrahydrofolate + 1-(5'-Phosphoribosyl)-5-formamido-4-imidazolecarboxamide (R04560, EC 2.1.2.3). Catalysed by phosphoribosylaminoimidazolecarboxamide formyltransferase / IMP cyclohydrolase: purH (DU99_17885).
Folate => Tetrahydrofolate. Tetrahydrofolate + 2 NAD+ <=> Folate + 2 NADH + 2 H+ (R00937, EC 1.5.1.3). Catalysed by dihydrofolate reductase: DU99_11940.
Folate => Tetrahydrofolate. Tetrahydrofolate + 2 NADP+ <=> Folate + 2 NADPH + 2 H+ (R00940, EC 1.5.1.3). Catalysed by dihydrofolate reductase: DU99_11940.
Folate <=> Dihydrofolate. Dihydrofolate + NAD+ <=> Folate + NADH + H+ (R02235, EC 1.5.1.3). Catalysed by dihydrofolate reductase: DU99_11940.
Folate <=> Dihydrofolate. Dihydrofolate + NADP+ <=> Folate + NADPH + H+ (R02236, EC 1.5.1.3). Catalysed by dihydrofolate reductase: DU99_11940.

Other genes on the map:
DU99_08105: glycine dehydrogenase [K00281; EC 1.4.4.2]
DU99_07600: dihydrolipoamide dehydrogenase [K00382; EC 1.8.1.4]
DU99_16175: dihydrolipoamide dehydrogenase [K00382; EC 1.8.1.4]
DU99_16790: dihydrolipoamide dehydrogenase [K00382; EC 1.8.1.4]
DU99_08110: glycine cleavage system protein H [K02437]

The pathway described above: One carbon pool by folate - Sinorhizobium meliloti RMO17
KEGG pathway smer00670
Class: Metabolism > Metabolism of cofactors and vitamins

Modules complete in this genome:
Tetrahydrofolate biosynthesis, GTP => THF (M00126)
C1-unit interconversion, prokaryotes (M00140)
Betaine biosynthesis, choline => betaine (M00555)
Glycine cleavage system (M00621)
